One subsystem of 1392836.0 (lanl/friendlyNets), a genome-scale metabolic model of Lachnospiraceae bacterium TWA4: 10 reactions and 12 genes.
The model file names no subsystems; reactions are grouped by the subsystem or pathway that their identifiers have in BiGG, VMH, KEGG or MetaCyc, so a group may be only a fragment of its pathway.

1. acetyl-CoA:3-methyl-2-oxobutanoate C-acetyltransferase (thioester-hydrolysing, carboxymethyl-forming), EC 2.3.3.13, 4.1.3.12
   H2O + Acetyl-CoA + 3-Methyl-2-oxobutanoate -> 2-Isopropylmalate + CoA + H+  (cytosol)
   Genes: KIR02937.1

2. 2-Isopropylmalate hydro-lyase, EC 4.2.1.33
   2-Isopropylmalate <-> H2O + 2-Isopropylmaleate  (cytosol)
   Genes: KIR03215.1 or KIR03213.1 or ((KIR03215.1 or KIR03213.1) and (KIR03214.1 or KIR03216.1)) or KIR03214.1 or KIR03216.1

3. 3-Isopropylmalate hydro-lyase, EC 4.2.1.33
   3-Isopropylmalate <-> 2-Isopropylmaleate + H2O  (cytosol)
   Genes: KIR03215.1 or KIR03213.1 or ((KIR03215.1 or KIR03213.1) and (KIR03214.1 or KIR03216.1)) or KIR03214.1 or KIR03216.1

4. (R)-2,3-Dihydroxy-3-methylpentanoate:NADP+ oxidoreductase (isomerizing), EC 1.1.1.86
   2,3-Dihydroxy-3-methylvalerate + NADP <-> (R)-3-Hydroxy-3-methyl-2-oxopentanoate + NADPH + H+  (cytosol)
   Genes: KIR03385.1

5. 3-Isopropylmalate:NAD+ oxidoreductase, EC 1.1.1.85
   NAD + 3-Isopropylmalate <-> 2-isopropyl-3-oxosuccinate + NADH + H+  (cytosol)
   Genes: KIR01429.1

6. 2-Oxo-4-methyl-3-carboxypentanoate decarboxylation
   H+ + 2-isopropyl-3-oxosuccinate -> CO2 + 4MOP  (cytosol)

7. (R)-2,3-Dihydroxy-3-methylpentanoate hydro-lyase, EC 4.2.1.9
   2,3-Dihydroxy-3-methylvalerate -> H2O + 3MOP  (cytosol)
   Genes: KIR01428.1

8. (2R,3S)-3-methylmalate:NAD+ oxidoreductase, EC 1.1.1.85
   NADH + CO2 + 2-Oxobutyrate <-> D-erythro-3-Methylmalate + NAD  (cytosol)
   Genes: KIR01429.1

9. (R)-2,3-Dihydroxy-3-methylbutanoate:NADP+ oxidoreductase (isomerizing), EC 1.1.1.86
   NADP + 2,3-Dihydroxy-isovalerate <-> 2-Oxo-3-hydroxyisovalerate + NADPH + H+  (cytosol)
   Genes: KIR03385.1

10. pyruvate:2-oxobutanoate acetaldehydetransferase (decarboxylating), EC 2.2.1.6
   Pyruvate + H+ + 2-Oxobutyrate -> 2-Aceto-2-hydroxybutanoate + CO2  (cytosol)
   Genes: KIR03384.1 or KIR02260.1 or KIR01427.1 or KIR02261.1

Subsystem: Valine, leucine and isoleucine biosynthesis